A KEGG organism pathway
Organism: Burkholderia mallei NCTC 10229 (Prokaryotes > Bacteria > Betaproteobacteria > Burkholderia)
Derived from the reference map by orthology, which does not show that the pathway is active here.

Reaction sequence 1
(1) L-Glutamate => L-Glutamyl 5-phosphate. ATP + L-Glutamate <=> ADP + L-Glutamyl 5-phosphate (R00239, EC 2.7.2.11). Catalysed by glutamate 5-kinase: proB (BMA10229_A1302).
(2) L-Glutamyl 5-phosphate => L-Glutamate 5-semialdehyde. L-Glutamate 5-semialdehyde + Orthophosphate + NADP+ <=> L-Glutamyl 5-phosphate + NADPH + H+ (R03313, EC 1.2.1.41). Catalysed by glutamate-5-semialdehyde dehydrogenase: proA (BMA10229_A1226).
(3) L-Glutamate 5-semialdehyde <=> (S)-1-Pyrroline-5-carboxylate. L-Glutamate 5-semialdehyde <=> (S)-1-Pyrroline-5-carboxylate + H2O (R03314). Non-enzymatic.
(4) (S)-1-Pyrroline-5-carboxylate <=> L-Proline. L-Proline + NADP+ <=> (S)-1-Pyrroline-5-carboxylate + NADPH + H+ (R01251, EC 1.5.1.2). Catalysed by pyrroline-5-carboxylate reductase: proC (BMA10229_A1188).

Reaction sequence 2
(1) L-Proline => (S)-1-Pyrroline-5-carboxylate. L-Proline + Quinone <=> (S)-1-Pyrroline-5-carboxylate + Hydroquinone (R01253, EC 1.5.5.2). Catalysed by RHH-type transcriptional regulator, proline utilization regulon repressor / proline dehydrogenase / delta 1-pyrroline-5-carboxylate dehydrogenase: putA (BMA10229_A1576).
(2) (S)-1-Pyrroline-5-carboxylate <=> L-Glutamate 5-semialdehyde. L-Glutamate 5-semialdehyde <=> (S)-1-Pyrroline-5-carboxylate + H2O (R03314). Non-enzymatic.
(3) L-Glutamate 5-semialdehyde => L-Glutamate. L-Glutamate 5-semialdehyde + NADP+ + H2O <=> L-Glutamate + NADPH + H+ (R13148, EC 1.2.1.88). Catalysed by RHH-type transcriptional regulator, proline utilization regulon repressor / proline dehydrogenase / delta 1-pyrroline-5-carboxylate dehydrogenase: putA.

Reaction sequence 3 (genes listed for only part of it)
(1) L-Arginine => N2-Succinyl-L-arginine. Succinyl-CoA + L-Arginine <=> CoA + N2-Succinyl-L-arginine (R00832, EC 2.3.1.109). Catalysed by arginine N-succinyltransferase: BMA10229_A2867, BMA10229_A2868.
(2) N2-Succinyl-L-arginine => N2-Succinyl-L-ornithine. N2-Succinyl-L-arginine + 2 H2O <=> N2-Succinyl-L-ornithine + CO2 + 2 Ammonia (R04189, EC 3.5.3.23). Catalysed by succinylarginine dihydrolase: astB (BMA10229_A2870).
(3) N2-Succinyl-L-ornithine => N-Succinyl-L-glutamate 5-semialdehyde. N2-Succinyl-L-ornithine + 2-Oxoglutarate <=> N-Succinyl-L-glutamate 5-semialdehyde + L-Glutamate (R04217, EC 2.6.1.81). Catalysed by succinylornithine aminotransferase: astC (BMA10229_A2866).
(4) N-Succinyl-L-glutamate 5-semialdehyde => N-Succinyl-L-glutamate. Reaction R05049. No gene is listed for this step.
(5) N-Succinyl-L-glutamate => L-Glutamate. N-Succinyl-L-glutamate + H2O <=> L-Glutamate + Succinate (R00411, EC 3.5.1.96). Catalysed by succinylglutamate desuccinylase: astE (BMA10229_A2871).

Further reactions
* L-Arginine => Agmatine. L-Arginine <=> Agmatine + CO2 (R00566, EC 4.1.1.19). Catalysed by arginine decarboxylase: BMA10229_A2988.
* N4-Acetylaminobutanal => 4-Acetamidobutanoate. N4-Acetylaminobutanal + NAD+ + H2O <=> 4-Acetamidobutanoate + NADH + H+ (R05050, EC 1.2.1.3). Catalysed by aldehyde dehydrogenase (NAD+): aldA (BMA10229_A0102), BMA10229_A3006.
* gamma-L-Glutamylputrescine => gamma-Glutamyl-gamma-aminobutyraldehyde. gamma-L-Glutamylputrescine + H2O + Oxygen <=> gamma-Glutamyl-gamma-aminobutyraldehyde + Ammonia + Hydrogen peroxide (R07415, EC 1.4.3.-). Catalysed by gamma-glutamylputrescine oxidase: BMA10229_0684.
* (S)-1-Pyrroline-5-carboxylate <=> L-Proline. L-Proline + NAD+ <=> (S)-1-Pyrroline-5-carboxylate + NADH + H+ (R01248, EC 1.5.1.2). Catalysed by pyrroline-5-carboxylate reductase: proC.
* 4-Guanidinobutanamide => 4-Guanidinobutanoate. 4-Guanidinobutanamide + H2O <=> 4-Guanidinobutanoate + Ammonia (R03180, EC 3.5.1.4). Catalysed by amidase: BMA10229_0577, BMA10229_A0768, pam (BMA10229_1368), nylA (BMA10229_A1704).
* 4-Guanidinobutanoate <=> 4-Aminobutanoate. 4-Guanidinobutanoate + H2O <=> 4-Aminobutanoate + Urea (R01990, EC 3.5.3.7). Catalysed by guanidinobutyrase: speB (BMA10229_1994).
* N-Carbamoylputrescine => Putrescine. N-Carbamoylputrescine + H2O <=> Putrescine + CO2 + Ammonia (R01152, EC 3.5.1.53). Catalysed by N-carbamoylputrescine amidase: aguB (BMA10229_A2259).
* 4-Aminobutyraldehyde => 4-Aminobutanoate. 4-Aminobutyraldehyde + NADP+ + H2O <=> 4-Aminobutanoate + NADPH + H+ (R01986, EC 1.2.1.3). Catalysed by aldehyde dehydrogenase (NAD+): aldA, BMA10229_A3006.
* 4-Aminobutyraldehyde => 4-Aminobutanoate. 4-Aminobutyraldehyde + NAD+ + H2O <=> 4-Aminobutanoate + NADH + H+ (R02549, EC 1.2.1.19, 1.2.1.3). Catalysed by aldehyde dehydrogenase (NAD+): aldA, BMA10229_A3006; aminobutyraldehyde dehydrogenase: BMA10229_2160.
* Putrescine => 4-Aminobutyraldehyde. Putrescine + Pyruvate <=> 4-Aminobutyraldehyde + L-Alanine (R08714, EC 2.6.1.113). Catalysed by putrescine---pyruvate transaminase: BMA10229_2161.
* Carboxyspermidine => Spermidine. Carboxyspermidine <=> Spermidine + CO2 (R09081, EC 4.1.1.96). Catalysed by carboxynorspermidine decarboxylase: BMA10229_0661.
* Creatinine => N-Methylhydantoin. Creatinine + H2O <=> N-Methylhydantoin + Ammonia (R02922, EC 3.5.4.21). Catalysed by cytosine/creatinine deaminase: codA (BMA10229_0864).
* L-Glutamate 5-semialdehyde => L-Glutamate. L-Glutamate 5-semialdehyde + NAD+ + H2O <=> L-Glutamate + NADH + H+ (R00245, EC 1.2.1.88). Catalysed by RHH-type transcriptional regulator, proline utilization regulon repressor / proline dehydrogenase / delta 1-pyrroline-5-carboxylate dehydrogenase: putA.
* (S)-1-Pyrroline-5-carboxylate => L-Glutamate. (S)-1-Pyrroline-5-carboxylate + NAD+ + 2 H2O <=> L-Glutamate + NADH + H+ (R00707, EC 1.2.1.88). Catalysed by RHH-type transcriptional regulator, proline utilization regulon repressor / proline dehydrogenase / delta 1-pyrroline-5-carboxylate dehydrogenase: putA.
* L-1-Pyrroline-3-hydroxy-5-carboxylate => Hydroxyproline. Hydroxyproline + NAD+ <=> L-1-Pyrroline-3-hydroxy-5-carboxylate + NADH + H+ (R03291, EC 1.5.1.2). Catalysed by pyrroline-5-carboxylate reductase: proC.
* L-1-Pyrroline-3-hydroxy-5-carboxylate => Hydroxyproline. Hydroxyproline + NADP+ <=> L-1-Pyrroline-3-hydroxy-5-carboxylate + NADPH + H+ (R03293, EC 1.5.1.2). Catalysed by pyrroline-5-carboxylate reductase: proC.
* L-4-Hydroxyglutamate semialdehyde => L-erythro-4-Hydroxyglutamate. L-erythro-4-Hydroxyglutamate + NADH + H+ <=> L-4-Hydroxyglutamate semialdehyde + NAD+ + H2O (R05051, EC 1.2.1.88). Catalysed by RHH-type transcriptional regulator, proline utilization regulon repressor / proline dehydrogenase / delta 1-pyrroline-5-carboxylate dehydrogenase: putA.
* L-erythro-4-Hydroxyglutamate => (4R)-4-Hydroxy-2-oxoglutarate. D-Aspartate + (4R)-4-Hydroxy-2-oxoglutarate <=> Oxaloacetate + L-erythro-4-Hydroxyglutamate (R05053, EC 2.6.1.21). Catalysed by D-alanine transaminase: BMA10229_A1370.
* L-1-Pyrroline-3-hydroxy-5-carboxylate => L-erythro-4-Hydroxyglutamate. L-1-Pyrroline-3-hydroxy-5-carboxylate + NAD+ + 2 H2O <=> L-erythro-4-Hydroxyglutamate + NADH + H+ (R04444, EC 1.2.1.88). Catalysed by RHH-type transcriptional regulator, proline utilization regulon repressor / proline dehydrogenase / delta 1-pyrroline-5-carboxylate dehydrogenase: putA.
* L-1-Pyrroline-3-hydroxy-5-carboxylate => L-erythro-4-Hydroxyglutamate. L-1-Pyrroline-3-hydroxy-5-carboxylate + NADP+ + 2 H2O <=> L-erythro-4-Hydroxyglutamate + NADPH + H+ (R04445, EC 1.2.1.88). Catalysed by RHH-type transcriptional regulator, proline utilization regulon repressor / proline dehydrogenase / delta 1-pyrroline-5-carboxylate dehydrogenase: putA.
* 1-Pyrroline-2-carboxylate => L-Proline. L-Proline + NAD+ <=> 1-Pyrroline-2-carboxylate + NADH + H+ (R01246, EC 1.5.1.1). Catalysed by 1-piperideine-2-carboxylate/1-pyrroline-2-carboxylate reductase [NAD(P)H]: BMA10229_0536.
* 1-Pyrroline-2-carboxylate => L-Proline. L-Proline + NADP+ <=> 1-Pyrroline-2-carboxylate + NADPH + H+ (R01249, EC 1.5.1.1). Catalysed by 1-piperideine-2-carboxylate/1-pyrroline-2-carboxylate reductase [NAD(P)H]: BMA10229_0536.
* Peptide => L-Proline. Peptide + H2O <=> L-Proline + Peptide (R00135, EC 3.4.11.5). Catalysed by proline iminopeptidase: pip (BMA10229_1172).
* Carboxynorspermidine => Norspermidine. Carboxynorspermidine <=> Norspermidine + CO2 (R09082, EC 4.1.1.96). Catalysed by carboxynorspermidine decarboxylase: BMA10229_0661.

Compounds on the reference map, across all species
Peptide; S-Adenosyl-L-methionine; Pyruvate; L-Glutamate; Glyoxylate; L-Arginine; L-Ornithine; Urea; Putrescine; L-Proline; Agmatine; Sarcosine; p-Coumaroyl-CoA; Creatine; Spermidine; 4-Aminobutanoate; Feruloyl-CoA; 5-Aminopentanoate; N-Carbamoylputrescine; L-Aspartate 4-semialdehyde; Nitric oxide; 4-Aminobutyraldehyde; Guanidinoacetate; Spermine; D-Proline; Creatinine; Homocarnosine; 1,3-Diaminopropane; 4-Guanidinobutanoate; N-Carbamoylsarcosine; 5-Amino-2-oxopentanoic acid; S-Adenosylmethioninamine; Hydroxyproline; L-Glutamate 5-semialdehyde; N-Acetyl-L-glutamate 5-semialdehyde; Nopaline; Phosphocreatine; N-Methylhydantoin; 4-Guanidinobutanal; N-Acetylputrescine; 4-Acetamidobutanoate; 4-Guanidinobutanamide; Phosphoguanidinoacetate; L-Glutamyl 5-phosphate; N2-Succinyl-L-arginine; Norspermidine; N2-Succinyl-L-ornithine; 1-Pyrroline-2-carboxylate; 5-Guanidino-2-oxopentanoate; (S)-1-Pyrroline-5-carboxylate; Octopine; L-1-Pyrroline-3-hydroxy-5-carboxylate; trans-3-Hydroxy-L-proline; N-Succinyl-L-glutamate; N-Succinyl-L-glutamate 5-semialdehyde; N(omega)-Hydroxyarginine; N4-Acetylaminobutanal; L-4-Hydroxyglutamate semialdehyde; L-Arginine phosphate; (4R)-4-Hydroxy-2-oxoglutarate; L-erythro-4-Hydroxyglutamate; Feruloylputrescine; gamma-L-Glutamylputrescine; gamma-Glutamyl-gamma-aminobutyraldehyde; 4-(L-gamma-Glutamylamino)butanoate; Carboxyspermidine; Carboxynorspermidine; p-Coumaroylputrescine; cis-3-Hydroxy-L-proline

The pathway described above: Arginine and proline metabolism - Burkholderia mallei NCTC 10229
KEGG pathway bml00330
Class: Metabolism > Amino acid metabolism

Modules complete in this genome
* Proline biosynthesis, glutamate => proline (M00015)
* Proline degradation, proline => glutamate (M00970)

Related pathways
* Citrate cycle (TCA cycle); Arginine biosynthesis; Alanine, aspartate and glutamate metabolism; Glycine, serine and threonine metabolism; Cysteine and methionine metabolism; Lysine degradation; beta-Alanine metabolism; D-Amino acid metabolism; Glutathione metabolism; Glyoxylate and dicarboxylate metabolism; Butanoate metabolism; Pantothenate and CoA biosynthesis
